One subsystem of 1353.8 (emmamglass/PATHGENN), a genome-scale metabolic model of Enterococcus gallinarum: 13 reactions and 11 genes.
The model file names no subsystems; reactions are grouped by the subsystem or pathway that their identifiers have in BiGG, VMH, KEGG or MetaCyc, so a group may be only a fragment of its pathway.
The model names genes by KEGG entries, such as ega:AL523_05965. These are probably homologs, not this organism's own genes.

reaction | equation | compartment | EC | gene rule | PMID
Acetolactate Synthase | 2 Pyruvate + H+ -> ALCTT + CO2 | cytosol | 2.2.1.6 | ega:AL523_05965 or ega:AL523_10260 | -
2,3-Dihydroxy-3-Methylbutanoate:Nadp+ Oxidoreductase (Isomerizing) | NADPH + H+ + ALCTT <-> NADP + 2,3-Dihydroxy-isovalerate | cytosol | 1.1.1.86 | ega:AL523_10265 | -
2,3-Dihydroxy-3-methylbutanoate hydro-lyase | 2,3-Dihydroxy-isovalerate -> H2O + 3-Methyl-2-oxobutanoate | cytosol | 4.2.1.9 | ega:AL523_10255 | -
CoA:apo-[acyl-carrier-protein] pantetheinephosphotransferase | apo-ACP + CoA <-> Adenosine 3-5-bisphosphate + ACP | cytosol | 2.7.8.-, 2.7.8.7 | ega:AL523_02630 | -
(R)-Pantoate:NADP+ 2-oxidoreductase | Pantoate + NADP <-> 2-Dehydropantoate + NADPH + H+ | cytosol | 1.1.1.169 | ecas:ECBG_02508 | -
ATP:pantothenate 4'-phosphotransferase | Pantetheine + ATP <-> Phosphopantetheine + ADP + H+ | cytosol | 2.7.1.33, 2.7.1.34 | ecas:ECBG_01361 | -
Pantetheine-Phosphate Adenylyltransferase | Phosphopantetheine + ATP -> PPi + Dephospho-CoA | cytosol | 2.7.7.3 | ecas:ECBG_00858 | -
Dephospho-Coa Kinase | ATP + Dephospho-CoA -> ADP + CoA + H+ | cytosol | 2.7.1.24 | ega:AL523_14150 | -
ATP:pantothenate 4'-phosphotransferase | N-Pantothenoylcysteine + ATP <-> ADP + H+ + (R)-4'-Phosphopantothenoyl-L-cysteine | cytosol | 2.7.1.33 | ecas:ECBG_01361 | -
N-[(R)-4'-Phosphopantothenoyl]-L-cysteine carboxy-lyase | (R)-4'-Phosphopantothenoyl-L-cysteine + H+ -> CO2 + Phosphopantetheine | cytosol | 4.1.1.36 | ecas:ECBG_02688 | -
ATP:pantothenate 4-phosphotransferase | PAN [extracellular] + H2O [cytosol] + ATP [cytosol] -> ADP [cytosol] + Phosphate [cytosol] + H+ [cytosol] + PAN [cytosol] | several | - | - | -
ATP:pantothenate 4'-phosphotransferase | PAN + ATP <-> ADP + H+ + 4-phosphopantothenate | cytosol | 2.7.1.33 | ecas:ECBG_01361 | -
(R)-4'-Phosphopantothenate:L-Cysteine Ligase | 4-phosphopantothenate + CTP + L-Cysteine -> PPi + CMP + 2 H+ + (R)-4'-Phosphopantothenoyl-L-cysteine | cytosol | 6.3.2.5 | ega:AL523_00970 | -

Genes: ega:AL523_10255, ecas:ECBG_00858, ega:AL523_05965, ega:AL523_10260, ega:AL523_14150, ecas:ECBG_02688, ega:AL523_02630, ecas:ECBG_02508, ega:AL523_00970, ega:AL523_10265, ecas:ECBG_01361

Subsystem: Pantothenate and CoA biosynthesis